GCF_012317185.1 (pascalaldo/bigg_models_data): Secondary transporters
Organism: an organism or community that the file does not name
9 reactions and 7 genes.
The model file names no subsystems; reactions are grouped by the subsystem or pathway that their identifiers have in BiGG, VMH, KEGG or MetaCyc, so a group may be only a fragment of its pathway.

1. CELBt2
   Cellobiose [extracellular space] + H+ [extracellular space] => Cellobiose [cytosol] + H+ [cytosol]
   Genes: CLOINNGCF_012317185_16480

2. GALt2_3
   Beta D-Galactose [extracellular space] + H+ [extracellular space] => Beta D-Galactose [cytosol] + H+ [cytosol]
   Genes: CLOINNGCF_012317185_16480

3. GLCAt2
   Alpha D-glucose [extracellular space] + H+ [extracellular space] => Alpha D-glucose [cytosol] + H+ [cytosol]
   Genes: CLOINNGCF_012317185_16480

4. MALt3r
   H+ [extracellular space] + L-Malate [cytosol] => H+ [cytosol] + L-Malate [extracellular space]
   Genes: CLOINNGCF_012317185_00975 or CLOINNGCF_012317185_01040

5. NAt6
   H+ [extracellular space] + Sodium [extracellular space] => H+ [cytosol] + Sodium [cytosol]
   Genes: CLOINNGCF_012317185_01195

6. D sorbitol transport in via proton symport
   H+ [extracellular space] + D-Sorbitol [extracellular space] => H+ [cytosol] + D-Sorbitol [cytosol]
   Genes: CLOINNGCF_012317185_16480

7. XANt3
   Uracil [extracellular space] + Xanthine [extracellular space] => Uracil [cytosol] + Xanthine [cytosol]
   Genes: CLOINNGCF_012317185_06195

8. Major Facilitator(MFS) TCDB:2.A.18.6.3
   L-Aspartate [extracellular space] + Sodium [extracellular space] => L-Aspartate [cytosol] + Sodium [cytosol]
   Genes: CLOINNGCF_012317185_04000

9. Major Facilitator(MFS) TCDB:2.A.1.14.6
   Sodium [extracellular space] + Phosphate [extracellular space] => Sodium [cytosol] + Phosphate [cytosol]
   Genes: CLOINNGCF_012317185_07670

Genes: CLOINNGCF_012317185_16480, CLOINNGCF_012317185_00975, CLOINNGCF_012317185_01040, CLOINNGCF_012317185_01195, CLOINNGCF_012317185_06195, CLOINNGCF_012317185_04000, CLOINNGCF_012317185_07670